Biosynthesis of nucleotide sugars - Janibacter cremeus
KEGG pathway jcr01250
Organism: Janibacter cremeus (Prokaryotes > Bacteria > Actinomycetota > Janibacter)
Genes are placed on KEGG's reference pathway by orthology. The organism may not use every step.
Only part of this genome's gene assignments is listed here.
Class: Pathway map

[UDP-MurNAc biosynthesis, Fru-6P => UDP-MurNAc (module M00995, complete in this genome)]
1. D-Fructose 6-phosphate => D-Glucosamine 6-phosphate. L-Glutamine + D-Fructose 6-phosphate <=> L-Glutamate + D-Glucosamine 6-phosphate (R00768, EC 2.6.1.16). Catalysed by glutamine---fructose-6-phosphate transaminase (isomerizing): glmS (O9K63_08365).
2. D-Glucosamine 6-phosphate => alpha-D-Glucosamine 1-phosphate. alpha-D-Glucosamine 1-phosphate <=> D-Glucosamine 6-phosphate (R02060, EC 5.4.2.10). Catalysed by phosphoglucosamine mutase: glmM (O9K63_15685).
3. alpha-D-Glucosamine 1-phosphate => N-Acetyl-alpha-D-glucosamine 1-phosphate. Acetyl-CoA + alpha-D-Glucosamine 1-phosphate <=> CoA + N-Acetyl-alpha-D-glucosamine 1-phosphate (R05332, EC 2.3.1.157). Catalysed by bifunctional UDP-N-acetylglucosamine pyrophosphorylase / glucosamine-1-phosphate N-acetyltransferase: glmU (O9K63_08540).
4. N-Acetyl-alpha-D-glucosamine 1-phosphate => UDP-N-acetyl-alpha-D-glucosamine. UTP + N-Acetyl-alpha-D-glucosamine 1-phosphate <=> Diphosphate + UDP-N-acetyl-alpha-D-glucosamine (R00416, EC 2.7.7.23). Catalysed by bifunctional UDP-N-acetylglucosamine pyrophosphorylase / glucosamine-1-phosphate N-acetyltransferase: glmU.
5. UDP-N-acetyl-alpha-D-glucosamine => UDP-N-acetyl-3-(1-carboxyvinyl)-D-glucosamine. Phosphoenolpyruvate + UDP-N-acetyl-alpha-D-glucosamine <=> UDP-N-acetyl-3-(1-carboxyvinyl)-D-glucosamine + Orthophosphate (R00660, EC 2.5.1.7). Catalysed by UDP-N-acetylglucosamine 1-carboxyvinyltransferase: O9K63_04065.
6. UDP-N-acetyl-3-(1-carboxyvinyl)-D-glucosamine => UDP-N-acetylmuramate. UDP-N-acetylmuramate + NAD+ <=> UDP-N-acetyl-3-(1-carboxyvinyl)-D-glucosamine + NADH + H+ (R03191, EC 1.3.1.98). Catalysed by UDP-N-acetylmuramate dehydrogenase: O9K63_15355. Alternatively: UDP-N-acetylmuramate + NADP+ <=> UDP-N-acetyl-3-(1-carboxyvinyl)-D-glucosamine + NADPH + H+ (R03192, EC 1.3.1.98). Catalysed by UDP-N-acetylmuramate dehydrogenase: O9K63_15355.

[UDP-Glc biosynthesis, Glc => UDP-Glc (module M00549, complete in this genome)]
1. alpha-D-Glucose => alpha-D-Glucose 6-phosphate. ATP + alpha-D-Glucose <=> ADP + alpha-D-Glucose 6-phosphate (R01786, EC 2.7.1.2). Catalysed by glucokinase: O9K63_03840, O9K63_03845. Alternatively: Polyphosphate + alpha-D-Glucose <=> Polyphosphate + alpha-D-Glucose 6-phosphate (R02189, EC 2.7.1.63). Catalysed by polyphosphate glucokinase: O9K63_05890.
2. alpha-D-Glucose 6-phosphate => D-Glucose 1-phosphate. D-Glucose 1-phosphate <=> alpha-D-Glucose 6-phosphate (R00959, EC 5.4.2.2). Catalysed by phosphoglucomutase: pgm (O9K63_10440).
3. D-Glucose 1-phosphate => UDP-glucose. UTP + D-Glucose 1-phosphate <=> Diphosphate + UDP-glucose (R00289, EC 2.7.7.9). Catalysed by UTP--glucose-1-phosphate uridylyltransferase: O9K63_14645.

[dTDP-L-Rha biosynthesis, Glc-1P => dTDP-L-Rha (module M00793, complete in this genome)]
1. D-Glucose 1-phosphate => dTDP-glucose. dTTP + D-Glucose 1-phosphate <=> Diphosphate + dTDP-glucose (R02328, EC 2.7.7.24). Catalysed by glucose-1-phosphate thymidylyltransferase: rfbA (O9K63_00065), rfbA (O9K63_00485).
2. dTDP-glucose => dTDP-4-oxo-6-deoxy-D-glucose. dTDP-glucose <=> dTDP-4-oxo-6-deoxy-D-glucose + H2O (R06513, EC 4.2.1.46). Catalysed by dTDP-glucose 4,6-dehydratase: rfbB (O9K63_00095), rfbB (O9K63_00515).
3. dTDP-4-oxo-6-deoxy-D-glucose <=> dTDP-4-dehydro-beta-L-rhamnose (R06514, EC 5.1.3.13). Catalysed by dTDP-4-dehydrorhamnose 3,5-epimerase/reductase: O9K63_00085, O9K63_00505.
4. dTDP-4-dehydro-beta-L-rhamnose => dTDP-L-rhamnose. dTDP-L-rhamnose + NADP+ <=> dTDP-4-dehydro-beta-L-rhamnose + NADPH + H+ (R02777, EC 1.1.1.133). Catalysed by dTDP-4-dehydrorhamnose 3,5-epimerase/reductase: O9K63_00085, O9K63_00505.

[GDP-Man biosynthesis, Fru-6P => GDP-Man (module M01000, complete in this genome)]
1. D-Fructose 6-phosphate <=> D-Mannose 6-phosphate. D-Mannose 6-phosphate <=> D-Fructose 6-phosphate (R00772, EC 5.3.1.8). Catalysed by mannose-6-phosphate isomerase: O9K63_14050.
2. D-Mannose 6-phosphate <=> D-Mannose 1-phosphate (R01818, EC 5.4.2.8). Catalysed by phosphomannomutase: O9K63_07645, O9K63_07895.
3. D-Mannose 1-phosphate => GDP-mannose. GTP + D-Mannose 1-phosphate <=> Diphosphate + GDP-mannose (R00885, EC 2.7.7.13). Catalysed by mannose-1-phosphate guanylyltransferase: O9K63_05330; mannose-1-phosphate guanylyltransferase: O9K63_07960.

[UDP-Galf biosynthesis, UDP-Glc => UDP-Galf (module M01004, complete in this genome)]
1. UDP-glucose <=> UDP-alpha-D-galactose (R00291, EC 5.1.3.2). Catalysed by UDP-glucose 4-epimerase: galE (O9K63_00335), O9K63_08745, galE (O9K63_16675).
2. UDP-alpha-D-galactose <=> UDP-alpha-D-galactofuranose (R00505, EC 5.4.99.9). Catalysed by UDP-galactopyranose mutase: O9K63_13890.

[GDP-DDmanHep biosynthesis, sedoheptulose-7P => GDP-DDmanHep (module M01028, partly present)]
1. Sedoheptulose 7-phosphate <=> D-glycero-alpha-D-manno-Heptose 7-phosphate (R09769, EC 5.3.1.28). Catalysed by D-sedoheptulose 7-phosphate isomerase: O9K63_05255.
2. D-glycero-alpha-D-manno-Heptose 7-phosphate => D-glycero-alpha-D-manno-Heptose 1,7-bisphosphate. D-glycero-alpha-D-manno-Heptose 7-phosphate + ATP <=> D-glycero-alpha-D-manno-Heptose 1,7-bisphosphate + ADP (R09770, EC 2.7.1.168). Catalysed by D-glycero-alpha-D-manno-heptose-7-phosphate kinase: O9K63_05260.
3. D-glycero-alpha-D-manno-Heptose 1,7-bisphosphate => D-glycero-alpha-D-manno-Heptose 1-phosphate. D-glycero-alpha-D-manno-Heptose 1,7-bisphosphate + H2O <=> D-glycero-alpha-D-manno-Heptose 1-phosphate + Orthophosphate (R09771, EC 3.1.3.83). Catalysed by D-glycero-D-manno-heptose 1,7-bisphosphate phosphatase: O9K63_05250.
4. D-glycero-alpha-D-manno-Heptose 1-phosphate => GDP-D-glycero-alpha-D-manno-heptose. Reaction R09772.

[UDP-GalNAcA biosynthesis, UDP-GlcNAc => UDP-GalNAcA (module M01036, partly present)]
1. UDP-N-acetyl-alpha-D-glucosamine => UDP-N-acetyl-2-amino-2-deoxy-D-glucuronate. UDP-N-acetyl-alpha-D-glucosamine + 2 NAD+ + H2O <=> UDP-N-acetyl-2-amino-2-deoxy-D-glucuronate + 2 NADH + 2 H+ (R00421, EC 1.1.1.136). Catalysed by UDP-N-acetyl-D-glucosamine/UDP-N-acetyl-D-galactosamine dehydrogenase: O9K63_00420, O9K63_16760.
2. UDP-N-acetyl-2-amino-2-deoxy-D-glucuronate <=> UDP-N-acetyl-D-galactosaminuronic acid. Reaction R08706.
3. From the substrate of step 1: UDP-N-acetyl-alpha-D-glucosamine <=> UDP-N-acetyl-D-galactosamine. Reaction R00418.
4. UDP-N-acetyl-D-galactosamine => UDP-N-acetyl-D-galactosaminuronic acid. UDP-N-acetyl-D-galactosamine + 2 NAD+ + H2O <=> UDP-N-acetyl-D-galactosaminuronic acid + 2 NADH + 2 H+ (R06894, EC 1.1.1.-). Catalysed by UDP-N-acetyl-D-glucosamine/UDP-N-acetyl-D-galactosamine dehydrogenase: O9K63_00420, O9K63_16760.

[UDP-Xyl/L-Ara biosynthesis, UDP-Glc => UDP-Xyl => UDP-L-Ala (module M00997, partly present)]
1. UDP-glucose => UDP-glucuronate. UDP-glucose + H2O + 2 NAD+ <=> UDP-glucuronate + 2 NADH + 2 H+ (R00286, EC 1.1.1.22). Catalysed by UDPglucose 6-dehydrogenase: O9K63_07745.
2. UDP-glucuronate => UDP-D-xylose. UDP-glucuronate <=> UDP-D-xylose + CO2 (R01384, EC 4.1.1.35). Catalysed by UDP-glucuronate decarboxylase: O9K63_07985.
3. UDP-D-xylose <=> UDP-L-arabinose. Reaction R01473.

[Further reactions]
Sedoheptulose 7-phosphate <=> D-glycero-beta-D-manno-Heptose 7-phosphate (R05645, EC 5.3.1.28). Catalysed by D-sedoheptulose 7-phosphate isomerase: O9K63_05255.
D-glycero-beta-D-manno-Heptose 1,7-bisphosphate => D-glycero-beta-D-manno-Heptose 1-phosphate. D-glycero-beta-D-manno-Heptose 1,7-bisphosphate + H2O <=> D-glycero-beta-D-manno-Heptose 1-phosphate + Orthophosphate (R05647, EC 3.1.3.82). Catalysed by D-glycero-D-manno-heptose 1,7-bisphosphate phosphatase: O9K63_05250.
D-Glucose 1-phosphate => ADP-glucose. ATP + D-Glucose 1-phosphate <=> Diphosphate + ADP-glucose (R00948, EC 2.7.7.27). Catalysed by glucose-1-phosphate adenylyltransferase: glgC (O9K63_04980).
alpha-D-Glucose 6-phosphate <=> D-Fructose 6-phosphate (R13199, EC 5.3.1.9). Catalysed by glucose-6-phosphate isomerase: O9K63_05120.
UDP-L-arabinose <=> UDP-L-arabinofuranose (R09009, EC 5.4.99.9). Catalysed by UDP-galactopyranose mutase: O9K63_13890.
D-Fructose => D-Fructose 6-phosphate. ATP + D-Fructose <=> ADP + D-Fructose 6-phosphate (R00760, EC 2.7.1.4). Catalysed by fructokinase: O9K63_15725.

[Modules complete in this genome]
UDP-Glc biosynthesis, Glc => UDP-Glc (M00549)
dTDP-L-Rha biosynthesis, Glc-1P => dTDP-L-Rha (M00793)
UDP-GlcNAc biosynthesis, prokaryotes, Fru-6P => UDP-GlcNAc (M00909)
UDP-MurNAc biosynthesis, Fru-6P => UDP-MurNAc (M00995)
UDP-Galf biosynthesis, UDP-Glc => UDP-Galf (M01004)
GDP-Man biosynthesis, Fru-6P => GDP-Man (M01000)
